Cell wall biosynthesis in Desulfovibrio piger ATCC 29098
Subsystem of AGORA 1.03 Desulfovibrio piger ATCC 29098, a genome-scale metabolic model of Desulfovibrio piger ATCC 29098. It holds 30 reactions and 18 genes.

1. Ethanolamine ammonia-lyase (ETHAAL), EC 4.3.1.7
   Ethanolamine → acetaldehyde + Ammonium  (cytosol)
   Genes: 411464.8.peg.1154 and 411464.8.peg.1155

2. glucosamine-1-phosphate N-acetyltransferase (G1PACT), EC 2.3.1.157, 2.3.1.4
   Acetyl-CoA + D-Glucosamine 1-phosphate → N-Acetyl-D-glucosamine 1-phosphate + CoA + H+  (cytosol)
   Genes: 411464.8.peg.404

3. Hexadecanoyl(palmitoyl)-glycerol-3-phosphate O-acyltransferase (HDG3PACT)
   Glycerol 3-phosphate + fa6coa,Iso-C16:0 CoA Isohexadecanoyl-CoA ⇌ 1-hexadecanoyl-sn-glycerol 3-phosphate + CoA  (cytosol)
   Genes: 411464.8.peg.2108 and 411464.8.peg.296

4. phosphoglucosamine mutase (PGAMT), EC 5.4.2.10
   D-Glucosamine 1-phosphate ⇌ D-Glucosamine 6-phosphate  (cytosol)
   Genes: 411464.8.peg.1263

5. Polyglycerol-phosphate alpha-glucosyltransferase (PGPGT)
   Prenol-45n teichoic acid + 45 UDPglucose ⇌ 45 H+ + Prenol-45n teichoic acid-glucose substituted + 45 UDP  (cytosol)
   Genes: 411464.8.peg.736

6. Stearoyl-glycerol-3-phosphate O-acyltransferase (SGAT)
   Glycerol 3-phosphate + Stearoyl-CoA (n-C18:0CoA) → 1-octadecanoyl-sn-glycerol 3-phosphate + CoA  (cytosol)
   Genes: 411464.8.peg.2108 and 411464.8.peg.296

7. Tetradecanoyl-CoA(myristoyl)-glycerol-3-phosphate O-acyltransferase (TDG3PACT)
   Glycerol 3-phosphate + Tetradecanoyl-CoA (n-C14:0CoA) ⇌ 1-tetradecanoyl-sn-glycerol 3-phosphate + CoA  (cytosol)
   Genes: 411464.8.peg.2108 and 411464.8.peg.296

8. DTDP-4-Dehydrorhamnose 3, 5-Epimerase (TDPDRE), EC 5.1.3.13
   dTDP-4-dehydro-6-deoxy-alpha-D-glucose(2-) → dTDP-4-dehydro-6-deoxy-L-mannose(2-)  (cytosol)
   Genes: 411464.8.peg.1850

9. Myristoyl-lipoteichoic acid synthesis n=24 linked glucose substituted (TECA2S140)
   Myristoyllipoteichoic acid (n=24), linked, unsubstituted + 24 UDPglucose ⇌ 24 H+ + Myristoyllipoteichoic acid (n=24), linked, glucose substituted + 24 UDP  (cytosol)
   Genes: 411464.8.peg.736

10. Palmitoyl-lipoteichoic acid synthesis n=24 linked glucose substituted (TECA2S160)
   Palmitoyllipoteichoic acid (n=24), linked, unsubstituted + 24 UDPglucose ⇌ 24 H+ + Palmitoyllipoteichoic acid (n=24), linked, glucose substituted + 24 UDP  (cytosol)
   Genes: 411464.8.peg.736

11. Stearoyl-lipoteichoic acsd synthesis n=24 linked glucose substituted (TECA2S180)
   Stearoyllipoteichoic acid (n=24), linked, unsubstituted + 24 UDPglucose ⇌ 24 H+ + Stearoyllipoteichoic acid (n=24), linked, glucose substituted + 24 UDP  (cytosol)
   Genes: 411464.8.peg.736

12. Anteisopentadecanoyl-lipoteichoic acid synthesis n=24 linked glucose substituted (TECA2SAI15)
   Anteisopentadecanoyllipoteichoic acid (n=24), linked, unsubstituted + 24 UDPglucose ⇌ Anteisopentadecanoyllipoteichoic acid (n=24), linked, glucose substituted + 24 H+ + 24 UDP  (cytosol)
   Genes: 411464.8.peg.736

13. Anteisoheptadecanoyl-lipoteichoic acid synthesis n=24 linked glucose substituted (TECA2SAI17)
   Anteisoheptadecanoyllipoteichoic acid (n=24), linked, unsubstituted + 24 UDPglucose ⇌ Anteisoheptadecanoyllipoteichoic acid (n=24), linked, glucose substituted + 24 H+ + 24 UDP  (cytosol)
   Genes: 411464.8.peg.736

14. Isotetradecanoyl-lipoteichoic acid synthesis n=24 linked glucose substituted (TECA2SI14)
   Isotetradecanoyllipoteichoic acid (n=24), linked, unsubstituted + 24 UDPglucose ⇌ 24 H+ + Isotetradecanoyllipoteichoic acid (n=24), linked, glucose substituted + 24 UDP  (cytosol)
   Genes: 411464.8.peg.736

15. Isopentadecanoyl-lipoteichoic acid synthesis n=24 linked glucose substituted (TECA2SI15)
   Isopentadecanoyllipoteichoic acid (n=24), linked, unsubstituted + 24 UDPglucose ⇌ 24 H+ + Isopentadecanoyllipoteichoic acid (n=24), linked, glucose substituted + 24 UDP  (cytosol)
   Genes: 411464.8.peg.736

16. Isohexadecanoyl-lipoteichoic acid synthesis n=24 linked glucose substituted (TECA2SI16)
   Isohexadecanoyllipoteichoic acid (n=24), linked, unsubstituted + 24 UDPglucose ⇌ 24 H+ + Isohexadecanoyllipoteichoic acid (n=24), linked, glucose substituted + 24 UDP  (cytosol)
   Genes: 411464.8.peg.736

17. Isoheptadecanoyl-lipoteichoic acid synthesis n=24 linked glucose substituted (TECA2SI17)
   Isoheptadecanoyllipoteichoic acid (n=24), linked, unsubstituted + 24 UDPglucose ⇌ 24 H+ + Isoheptadecanoyllipoteichoic acid (n=24), linked, glucose substituted + 24 UDP  (cytosol)
   Genes: 411464.8.peg.736

18. UDP-N-acetylenolpyruvoylglucosamine reductase (UAPGR), EC 1.3.1.98
   H+ + NADPH + UDP-N-acetyl-3-O-(1-carboxyvinyl)-D-glucosamine → NADP+ + UDP-N-acetylmuramate  (cytosol)
   Genes: 411464.8.peg.181

19. UDP-N-acetylmuramoyl-L-alanine synthetase (UAMAS), EC 6.3.2.8
   L-alanine + ATP + UDP-N-acetylmuramate → ADP + H+ + phosphate + UDP-N-acetylmuramoyl-L-alanine  (cytosol)
   Genes: 411464.8.peg.180

20. UDP-N-acetylmuramoyl-L-alanyl-D-glutamate synthetase (UAMAGS), EC 6.3.2.9
   ATP + D-Glutamate + UDP-N-acetylmuramoyl-L-alanine → ADP + H+ + phosphate + UDP-N-acetylmuramoyl-L-alanyl-D-glutamate  (cytosol)
   Genes: 411464.8.peg.177

21. UDP-N-acetylmuramoyl-L-alanyl-D-glutamyl-meso-2,6-diaminopimelate synthetase (UAAGDS), EC 6.3.2.13
   meso-2,6-Diaminoheptanedioate + ATP + UDP-N-acetylmuramoyl-L-alanyl-D-glutamate → ADP + H+ + phosphate + UDP-N-acetylmuramoyl-L-alanyl-D-gamma-glutamyl-meso-2,6-diaminopimelate  (cytosol)
   Genes: 411464.8.peg.174

22. UDP-N-acetylmuramoyl-L-alanyl-D-glutamyl-meso-2,6-diaminopimeloyl-D-alanyl-D-alanine synthetase (UGMDDS), EC 6.3.2.10
   D-Alanyl-D-alanine + ATP + UDP-N-acetylmuramoyl-L-alanyl-D-gamma-glutamyl-meso-2,6-diaminopimelate → ADP + H+ + phosphate + UDP-N-acetylmuramoyl-L-alanyl-D-glutamyl-meso-2,6-diaminopimeloyl-D-alanyl-D-alanine  (cytosol)
   Genes: 411464.8.peg.175

23. phospho-N-acetylmuramoyl-pentapeptide-transferase (meso-2,6-diaminopimelate) (PAPPT3), EC 2.7.8.13
   Undecaprenyl phosphate + UDP-N-acetylmuramoyl-L-alanyl-D-glutamyl-meso-2,6-diaminopimeloyl-D-alanyl-D-alanine → Undecaprenyl-diphospho-N-acetylmuramoyl-L-alanyl-D-glutamyl-meso-2,6-diaminopimeloyl-D-alanyl-D-alanine + UMP  (cytosol)
   Genes: 411464.8.peg.176

24. UDP-N-acetylglucosamine-N-acetylmuramyl-(pentapeptide)pyrophosphoryl-undecaprenol N-acetylglucosamine transferase (UAGPT3), EC 2.4.1.227
   UDP-N-acetyl-alpha-D-glucosamine(2-) + Undecaprenyl-diphospho-N-acetylmuramoyl-L-alanyl-D-glutamyl-meso-2,6-diaminopimeloyl-D-alanyl-D-alanine → H+ + Undecaprenyl-diphospho-N-acetylmuramoyl-(N-acetylglucosamine)-L-ala-D-glu-meso-2,6-diaminopimeloyl-D-ala-D-ala + UDP  (cytosol)
   Genes: 411464.8.peg.179

25. Peptidoglycan subunit synthesis (PEPGLY)
   Peptidoglycan polymer (n-1 subunits) + H+ + Undecaprenyl-diphospho-N-acetylmuramoyl-(N-acetylglucosamine)-L-ala-D-glu-meso-2,6-diaminopimeloyl-D-ala-D-ala → Peptidoglycan polymer (n subunits) + CO2 + Undecaprenyl diphosphate  (cytosol)
   Genes: 411464.8.peg.1776

26. undecaprenyl-diphosphatase (UDCPDP)
   H2O + Undecaprenyl diphosphate → H+ + phosphate + Undecaprenyl phosphate  (cytosol)
   Genes: 411464.8.peg.473

27. phospho-N-acetylmuramoyl-pentapeptide-transferase (gamma-glutamate) (PAPPT2), EC 2.7.8.13
   UDP-N-acetylmuramoyl-L-alanyl-gamma-D-glutamyl-L-lysyl-D-alanyl-D-alanine + Undecaprenyl phosphate → Undecaprenyl-diphospho-N-acetylmuramoyl-L-alanyl-gamma-D-glutamyl-L-lysyl-D-alanyl-D-alanine + UMP  (cytosol)
   Genes: 411464.8.peg.176

28. UDP-N-acetylglucosamine-N-acetylmuramyl-(pentapeptide)pyrophosphoryl-undecaprenol N-acetylglucosamine transferase (UAGPT2), EC 2.4.1.227
   Undecaprenyl-diphospho-N-acetylmuramoyl-L-alanyl-gamma-D-glutamyl-L-lysyl-D-alanyl-D-alanine + UDP-N-acetyl-alpha-D-glucosamine(2-) → H+ + Undecaprenyl-diphospho-N-acetylmuramoyl-(N-acetylglucosamine)-L-alanyl-gamma-D-glutamyl-L-lysyl-D-alanyl-D-alanine + UDP  (cytosol)
   Genes: 411464.8.peg.179

29. Undecaprenyl diphosphate synthase (UDCPDPS), EC 2.5.1, 2.5.1.31, 2.5.1.
   Farnesyl diphosphate + 8 Isopentenyl diphosphate → 8 Diphosphate + Undecaprenyl diphosphate  (cytosol)

30. URFGTT, EC 2.1.1.163, 2.1.1.201
   2-Octaprenyl-6-methoxy-1,4-benzoquinone + S-Adenosyl-L-methionine → 2-Octaprenyl-3-methyl-6-methoxy-1,4-benzoquinone + S-Adenosyl-L-homocysteine + H+  (cytosol)
   Genes: 411464.8.peg.2322